Pathway: Tryptophan metabolism - Methanococcus maripaludis KA1
KEGG pathway mmak00380
Organism: Methanococcus maripaludis KA1 (Prokaryotes > Archaea > Methanobacteriota > Methanococcus)
Derived from the reference map by orthology, which does not show that the pathway is active here.
Class: Metabolism > Amino acid metabolism

Reactions:
  2-Oxoadipate => Glutaryl-CoA. 2-Oxoadipate + CoA + NAD+ <=> Glutaryl-CoA + CO2 + NADH + H+ (R01933, EC 1.2.1.-). Catalysed by dihydrolipoyl dehydrogenase: MMKA1_15550.
  Acetoacetyl-CoA => Acetyl-CoA. 2 Acetyl-CoA <=> CoA + Acetoacetyl-CoA (R00238, EC 2.3.1.9). Catalysed by acetyl-CoA C-acetyltransferase: MMKA1_13870.
